De Novo Triacylglycerol Biosynthesis TG(21:0/i-21:0/i-21:0) (SMP0102442, PW103482)

Organism: Mus musculus
Category: Metabolic

Description:
A triglyceride (TG, triacylglycerol, TAG, or triacylglyceride) is an ester derived from glycerol and three fatty acids. Triglycerides are the main constituents of body fat in humans and other animals, as well as vegetable fat. They are also present in the blood to enable the bidirectional transference of adipose fat and blood glucose from the liver, and are a major component of human skin oils (Wikipedia). De novo biosynthesis of triglycerides is also known as the phosphatidic acid pathway, and it is mainly associated with the liver and adipose tissue. All membrane-localized enzymes are coloured dark green in the image. First, dihydroxyacetone phosphate (or glycerone phosphate) from glycolysis is used by the cytosolic enzyme glycerol-3-phosphate dehydrogenase [NAD(+)] to synthesize sn-glycerol 3-phosphate. Second, the mitochondrial outer membrane enzyme glycerol-3-phosphate acyltransferase esterifies an acyl-group to the sn-1 position of sn-glycerol 3-phosphate to form 1-acyl-sn-glycerol 3-phosphate (lysophosphatidic acid or LPA). The next three steps are localized to the endoplasmic reticulum membrane. The enzyme 1-acyl-sn-glycerol-3-phosphate acyltransferase converts LPA into phosphatidic acid (1,2-diacyl-sn-glycerol 3-phosphate) by esterifying an acyl-group to the sn-2 position of the glycerol backbone. Next, magnesium-dependent phosphatidate phosphatase catalyzes the conversion of phosphatidic acid into diacylglycerol. Last, the enzyme diacylglycerol O-acyltransferase synthesizes triacylglycerol from diacylglycerol and a fatty acyl-CoA.

Reactions and transport:
1. NADH + Dihydroxyacetone phosphate + Hydrogen Ion => NAD + Glycerol 3-phosphate; catalyst: Glycerol-3-phosphate dehydrogenase [NAD(+)], cytoplasmic (Gpd1)
2. Heneicosanoyl-CoA + Glycerol 3-phosphate => Coenzyme A + LPA(21:0/0:0); catalyst: Glycerol-3-phosphate acyltransferase 1, mitochondrial (Gpam)
3. Transport: LPA(21:0/0:0) [Mitochondrial Outer Membrane] => LPA(21:0/0:0) [Endoplasmic Reticulum Membrane]
4. Isoheneicosanoyl-CoA + LPA(21:0/0:0) => Coenzyme A + PA(21:0/i-21:0); catalyst: 1-acyl-sn-glycerol-3-phosphate acyltransferase beta (Agpat2)
5. PA(21:0/i-21:0) + Water => DG(21:0/i-21:0/0:0) + Phosphate; catalyst: Phosphatidate phosphatase LPIN1 (Lpin1)
6. Isoheneicosanoyl-CoA + DG(21:0/i-21:0/0:0) => TG(21:0/i-21:0/i-21:0) + Coenzyme A; catalyst: Diacylglycerol O-acyltransferase 1 (Dgat1)

Linked pathways:
Glycolysis via Dihydroxyacetone phosphate

Proteins:
Diacylglycerol O-acyltransferase 1 (Dgat1, Q9Z2A7); Glycerol-3-phosphate acyltransferase 1, mitochondrial (Gpam, Q61586); Phosphatidate phosphatase LPIN1 (Lpin1, Q91ZP3); 1-acyl-sn-glycerol-3-phosphate acyltransferase beta (Agpat2, Q8K3K7); Glycerol-3-phosphate dehydrogenase [NAD(+)], cytoplasmic (Gpd1, P13707)

Metabolites:
Coenzyme A; DG(21:0/i-21:0/0:0); Dihydroxyacetone phosphate; Glycerol 3-phosphate; Heneicosanoyl-CoA; Hydrogen Ion; Isoheneicosanoyl-CoA; LPA(21:0/0:0); NAD; NADH; PA(21:0/i-21:0); Phosphate; TG(21:0/i-21:0/i-21:0); Water